Path2Models BMID000000141680: Reactions with no subsystem (part 3 of 5)
Organism: Magnetospirillum magneticum (strain AMB-1 / ATCC 700264)
712 reactions and 551 genes.

290. MNXR38095_i, EC 2.3.1.129
   UDP-N-acetyl-alpha-D-glucosamine(2-) + an (3R)-3-hydroxymyristoyl-[acp] ⇌ UDP-3-O-[(3R)-3-hydroxytetradecanoyl]-N-acetyl-alpha-D-glucosamine + holo-[acyl-carrier protein]  (intracellular)
   Genes: MetaCyc_GJNU_2516_MONOMER

291. MNXR37887_i, EC 3.1.2.14
   H2O + a palmitoyl-[acp] ⇌ H(+) + palmitate + holo-[acyl-carrier protein]  (intracellular)

292. MNXR62451_i, EC 1.2.1.80
   H(+) + NADPH + a stearoyl-[acp] ⇌ octadecanal + NADP(+) + holo-[acyl-carrier protein]  (intracellular)

293. MNXR62898_i, EC 4.1.99.-
   H2O + octadecanal ⇌ H(+) + heptadecane + formate  (intracellular)

294. Octadecanal alkane-lyase (MNXR8543_i), EC 4.1.99.5
   H2O + heptadecane + formate + 2 NADP(+) ⇌ H(+) + octadecanal + dioxygen + 2 NADPH  (intracellular)

295. superoxide:superoxide oxidoreductase (MNXR4893_i), EC 1.15.1.1
   2 H(+) + 2 superoxide ⇌ hydrogen peroxide + dioxygen  (intracellular)
   Genes: MetaCyc_GJNU_2541_MONOMER or MetaCyc_GJNU_3011_MONOMER

296. D-Amino-acid:oxygen oxidoreductase (deaminating) (MNXR14787_i), EC 1.4.3.2, 1.4.3.3
   H2O + dioxygen + a D-amino acid ⇌ NH4(+) + hydrogen peroxide + a 2-oxocarboxylate  (intracellular)
   Genes: MetaCyc_GJNU_2831_MONOMER

297. L-Ornithine:2-oxo-acid aminotransferase (MNXR14790_i), EC 2.6.1.13
   L-ornithinium(1+) + a 2-oxocarboxylate ⇌ L-glutamic 5-semialdehyde zwitterion + an L-amino acid  (intracellular)
   Genes: MetaCyc_GJNU_317_MONOMER or MetaCyc_GJNU_820_MONOMER

298. MNXR61739_i, EC 3.4.11.1, 3.4.11.14, 3.4.11.16, 3.4.11.9, 3.4.16.5, 3.4.17.1, 3.4.17.18, 3.4.17.19
   H2O + a peptide ⇌ an L-amino acid + a peptide  (intracellular)
   Genes: MetaCyc_GJNU_746_MONOMER or MetaCyc_GJNU_3719_MONOMER or MetaCyc_GJNU_4156_MONOMER or MetaCyc_GJNU_3720_MONOMER

299. MNXR61958_i, EC 2.3.2.2
   5-L-glutamyl amino acid + a peptide ⇌ a (5-L-glutamyl)-L-peptide + an L-amino acid  (intracellular)
   Genes: MetaCyc_GJNU_4362_MONOMER

300. MNXR61806_i, EC 3.4.24.32, 3.5.1.28
   H2O + peptidoglycan ⇌ N-acetylmuramate + a peptide  (intracellular)
   Genes: MetaCyc_GJNU_3278_MONOMER or MetaCyc_GJNU_4130_MONOMER

301. MNXR61742_i, EC 3.4.11.15, 3.4.11.20, 3.4.11.21, 3.4.11.3, 3.4.11.6, 3.4.18.1, 3.4.21.-, 3.4.21.1, 3.4.21.10, 3.4.21.100, 3.4.21.102, 3.4.21.103, 3.4.21.106, 3.4.21.107, 3.4.21.108, 3.4.21.109, 3.4.21.112, 3.4.21.117, 3.4.21.118, 3.4.21.12, 3.4.21.19, 3.4.21.2, 3.4.21.20, 3.4.21.25, 3.4.21.26, 3.4.21.3, 3.4.21.34, 3.4.21.35, 3.4.21.36, 3.4.21.37, 3.4.21.39, 3.4.21.4, 3.4.21.48, 3.4.21.49, 3.4.21.50, 3.4.21.53, 3.4.21.57, 3.4.21.59, 3.4.21.61, 3.4.21.62, 3.4.21.63, 3.4.21.64, 3.4.21.65, 3.4.21.66, 3.4.21.67, 3.4.21.70, 3.4.21.71, 3.4.21.76, 3.4.21.78, 3.4.21.79, 3.4.21.80, 3.4.21.81, 3.4.21.82, 3.4.21.90, 3.4.21.91, 3.4.21.92, 3.4.21.93, 3.4.21.94, 3.4.21.96, 3.4.21.97, 3.4.21.99, 3.4.22.1, 3.4.22.10, 3.4.22.15, 3.4.22.16, 3.4.22.2, 3.4.22.25, 3.4.22.27, 3.4.22.3, 3.4.22.30, 3.4.22.31, 3.4.22.32, 3.4.22.33, 3.4.22.34, 3.4.22.35, 3.4.22.37, 3.4.22.38, 3.4.22.39, 3.4.22.41, 3.4.22.42, 3.4.22.43, 3.4.22.44, 3.4.22.46, 3.4.22.47, 3.4.22.48, 3.4.22.50, 3.4.22.51, 3.4.22.52, 3.4.22.6, 3.4.22.67, 3.4.22.7, 3.4.22.8, 3.4.23.1, 3.4.23.12, 3.4.23.16, 3.4.23.18, 3.4.23.19, 3.4.23.2, 3.4.23.20, 3.4.23.21, 3.4.23.22, 3.4.23.23, 3.4.23.24, 3.4.23.25, 3.4.23.26, 3.4.23.28, 3.4.23.29, 3.4.23.3, 3.4.23.30, 3.4.23.31, 3.4.23.32, 3.4.23.34, 3.4.23.40, 3.4.23.41, 3.4.23.42, 3.4.23.44, 3.4.23.47, 3.4.23.49, 3.4.23.5, 3.4.24.1, 3.4.24.11, 3.4.24.12, 3.4.24.15, 3.4.24.17, 3.4.24.18, 3.4.24.20, 3.4.24.21, 3.4.24.22, 3.4.24.23, 3.4.24.24, 3.4.24.25, 3.4.24.26, 3.4.24.27, 3.4.24.28, 3.4.24.29, 3.4.24.30, 3.4.24.31, 3.4.24.33, 3.4.24.34, 3.4.24.35, 3.4.24.36, 3.4.24.37, 3.4.24.38, 3.4.24.39, 3.4.24.40, 3.4.24.41, 3.4.24.42, 3.4.24.43, 3.4.24.44, 3.4.24.45, 3.4.24.46, 3.4.24.47, 3.4.24.48, 3.4.24.49, 3.4.24.50, 3.4.24.51, 3.4.24.52, 3.4.24.53, 3.4.24.54, 3.4.24.6, 3.4.24.60, 3.4.24.61, 3.4.24.62, 3.4.24.63, 3.4.24.65, 3.4.24.66, 3.4.24.67, 3.4.24.69, 3.4.24.72, 3.4.24.73, 3.4.24.74, 3.4.24.78, 3.4.24.81, 3.4.24.83, 3.4.24.85, 3.4.25.1, 5.3.4.1
   protein polypeptide chain ⇌ a peptide  (intracellular)
   Genes: MetaCyc_GJNU_304_MONOMER or MetaCyc_GJNU_496_MONOMER or MetaCyc_GJNU_2108_MONOMER or MetaCyc_GJNU_2824_MONOMER or MetaCyc_GJNU_377_MONOMER or MetaCyc_GJNU_1187_MONOMER or MetaCyc_GJNU_1615_MONOMER or MetaCyc_GJNU_1408_MONOMER or MetaCyc_GJNU_4030_MONOMER

302. MNXR61807_i, EC 3.4.24.-, 3.4.24.55, 3.4.24.76, 3.4.24.77
   H2O + protein polypeptide chain ⇌ a peptide  (intracellular)
   Genes: MetaCyc_GJNU_304_MONOMER or MetaCyc_GJNU_496_MONOMER or MetaCyc_GJNU_2108_MONOMER or MetaCyc_GJNU_2824_MONOMER

303. MNXR61783_i, EC 3.4.21.83, 3.4.24.16, 3.4.24.70
   oligopeptide ⇌ a peptide  (intracellular)
   Genes: MetaCyc_GJNU_304_MONOMER or MetaCyc_GJNU_496_MONOMER or MetaCyc_GJNU_2108_MONOMER or MetaCyc_GJNU_2824_MONOMER

304. MNXR61744_i, EC 3.4.11.18
   H2O + a protein with N-terminal methionine ⇌ L-methionine zwitterion + a peptide  (intracellular)
   Genes: MetaCyc_GJNU_1620_MONOMER

305. O-acetyl-L-homoserine:methanethiol 3-amino-3-carboxypropyltransferase (MNXR585_i), EC 2.5.1.49, 4.2.99.10
   H(+) + acetate + L-methionine zwitterion ⇌ methanethiol + O-acetyl-L-homoserine zwitterion  (intracellular)
   Genes: MetaCyc_GJNU_2592_MONOMER

306. RXN-14007
   1-methylthio-xylulose 5-phosphate: C6H11O7PS + 2 H(+) ⇌ 1-deoxy-D-xylulose 5-phosphate(2-) + methanethiol  (intracellular)

307. R07464 (MNXR17318_i)
   4-methyl-5-(2-phosphonatooxyethyl)thiazole(2-) ⇌ C15815 + 1-deoxy-D-xylulose 5-phosphate(2-) + L-tyrosine zwitterion  (intracellular)
   Genes: amb2702

308. R07465 (MNXR17319_i)
   2-iminoacetate + C15815 + L-tyrosine zwitterion ⇌ 4-methyl-5-(2-phosphonatooxyethyl)thiazole(2-)  (intracellular)
   Genes: amb2702

309. MNXR24802_i, EC 2.8.1.10
   2-iminoacetate + 1-deoxy-D-xylulose 5-phosphate(2-) + a thiocarboxy-adenylated-[ThiS-Protein] ⇌ a ThiS sulfur-carrier protein + 2 H2O + (R,Z)- 2-(2-carboxy-4-methylthiazol-5(2H)-ylidene)ethyl phosphate  (intracellular)
   Genes: MetaCyc_GJNU_2732_MONOMER

310. MNXR24017_i, EC 2.7.7.73
   diphosphate(3-) + a carboxy-adenylated-[ThiS sulfur-carrier protein] ⇌ a ThiS sulfur-carrier protein + ATP  (intracellular)

311. MNXR62641_i, EC 2.5.1.3
   2 H(+) + 2-Methyl-4-amino-5-hydroxymethylpyrimidine diphosphate + (R,Z)- 2-(2-carboxy-4-methylthiazol-5(2H)-ylidene)ethyl phosphate ⇌ diphosphate(3-) + CO(2) + thiamine(1+) monophosphate(2-)  (intracellular)

312. MNXR20389_i, EC 1.4.4.2
   glycine + a [glycine-cleavage complex H protein] N6-lipoyl-L-lysine ⇌ a [glycine-cleavage complex H protein] N6-aminomethyldihydrolipoyl-L-lysine + CO(2)  (intracellular)
   Genes: MetaCyc_GJNU_774_MONOMER or MetaCyc_GJNU_776_MONOMER or MetaCyc_GJNU_777_MONOMER

313. MNXR11510_i, EC 6.3.4.6
   2 H(+) + urea-1-carboxylate + ADP + phosphate ⇌ urea + CO(2) + H2O + ATP  (intracellular)
   Genes: MetaCyc_GJNU_3029_MONOMER

314. MNXR63796_i, EC 2.3.1.41
   H(+) + a dodecanoyl-[acp] + malonyl-CoA ⇌ CoA + CO(2) + a 3-oxo-myristoyl-[acp]  (intracellular)
   Genes: MetaCyc_GJNU_2132_MONOMER or MetaCyc_GJNU_2531_MONOMER

315. MNXR19607_i, EC 1.2.4.2
   2 H(+) + a [2-oxoglutarate dehydrogenase E2 protein] N6-lipoyl-L-lysine + 2-oxoglutarate ⇌ a [2-oxoglutarate dehydrogenase E2 protein] N6-S-succinyldihydrolipoyl-L-lysine + CO(2)  (intracellular)
   Genes: MetaCyc_GJNU_74_MONOMER or MetaCyc_GJNU_4010_MONOMER or MetaCyc_GJNU_4011_MONOMER or MetaCyc_GJNU_4008_MONOMER

316. MNXR63852_i, EC 2.3.1.61
   H(+) + a [2-oxoglutarate dehydrogenase E2 protein] N6-dihydrolipoyl-L-lysine + succinyl-CoA ⇌ CoA + a [2-oxoglutarate dehydrogenase E2 protein] N6-S-succinyldihydrolipoyl-L-lysine  (intracellular)
   Genes: MetaCyc_GJNU_74_MONOMER or MetaCyc_GJNU_4010_MONOMER or MetaCyc_GJNU_4011_MONOMER

317. MNXR63792_i, EC 2.3.1.41
   H(+) + a butyryl-[acp] + malonyl-CoA ⇌ CoA + CO(2) + a 3-oxo-hexanoyl-[acp]  (intracellular)
   Genes: MetaCyc_GJNU_2132_MONOMER or MetaCyc_GJNU_2531_MONOMER

318. MNXR23864_i, EC 1.1.1.100
   H(+) + NADPH + a 3-oxo-hexanoyl-[acp] ⇌ an (R)-3-hydroxyhexanoyl-[acp] + NADP(+)  (intracellular)
   Genes: MetaCyc_GJNU_2531_MONOMER

319. MNXR23865_i, EC 4.2.1.59
   H2O + a trans hex-2-enoyl-[acp] ⇌ an (R)-3-hydroxyhexanoyl-[acp]  (intracellular)

320. squalene synthase (MNXR55919_i), EC 2.5.1.21
   H(+) + 2 Farnesyl diphosphate + NADPH ⇌ 2 diphosphate(3-) + squalene + NADP(+)  (intracellular)
   Genes: MetaCyc_GJNU_2538_MONOMER or MetaCyc_GJNU_2539_MONOMER

321. MNXR22342_i, EC 1.1.1.145
   H(+) + NADPH + 3-[(3aS,4S,7aS)-7a-methyl-1,5-dioxo-octahydro-1H-inden-4-yl]propanoyl-CoA ⇌ 5-hydroxy-3-[(3aS,4S,5R,7aS)-7a-methyl-1,5-dioxo-octahydro-1H-inden-4-yl]propanoyl-CoA + NADP(+)  (intracellular)

322. MNXR62680_i, EC 1.3.99.-
   AH2 + (2E)-3-[(3aS,4S,5R,7aS)-5-hydroxy-7a-methyl-1-oxo-octahydro-1H-inden-4-yl]prop-2-enoyl-CoA ⇌ 5-hydroxy-3-[(3aS,4S,5R,7aS)-7a-methyl-1,5-dioxo-octahydro-1H-inden-4-yl]propanoyl-CoA + an oxidized electron acceptor  (intracellular)
   Genes: MetaCyc_GJNU_2629_MONOMER

323. hydrogen:(acceptor) oxidoreductase (MNXR57817_i), EC 1.12.1.2, 1.12.2.1, 1.12.99.6
   AH2 ⇌ an oxidized electron acceptor + H2  (intracellular)
   Genes: MetaCyc_GJNU_210_MONOMER or MetaCyc_GJNU_1666_MONOMER or MetaCyc_GJNU_1667_MONOMER or MetaCyc_GJNU_1965_MONOMER or MetaCyc_GJNU_1966_MONOMER or MetaCyc_GJNU_2309_MONOMER

324. MNXR62003_i, EC 1.1.99.13
   AH2 + 3'-ketolactose ⇌ an oxidized electron acceptor + alpha-lactose  (intracellular)
   Genes: MetaCyc_GJNU_3468_MONOMER

325. formate:acceptor oxidoreductase (MNXR57340_i), EC 1.1.99.33
   H(+) + formate + an oxidized electron acceptor ⇌ CO(2) + AH2  (intracellular)
   Genes: MetaCyc_GJNU_2704_MONOMER

326. AMP,sulfite:acceptor oxidoreductase (adenosine-5'-phosphosulfate-forming) (MNXR56711_i), EC 1.8.99.2
   2 H(+) + AMP + HSO(3)(-) + an oxidized electron acceptor ⇌ AH2 + adenosine 5'-phosphosulfate  (intracellular)
   Genes: MetaCyc_GJNU_2235_MONOMER

327. ammonia monooxygenase (MNXR61178_i), EC 1.14.99.39
   H2O + hydroxylamine + an oxidized electron acceptor ⇌ NH4(+) + AH2 + dioxygen  (intracellular)
   Genes: MetaCyc_GJNU_164_MONOMER

328. MNXR62088_i
   (O(3)S.S.SO(3))(2-) + AH2 + HSO(3)(-) ⇌ trioxidosulfanidosulfate(1-) + 2 HSO(3)(-) + an oxidized electron acceptor  (intracellular)

329. MNXR63511_i, EC 1.97.1.-
   tetrathionate(2-) + AH2 ⇌ 2 trioxidosulfanidosulfate(1-) + an oxidized electron acceptor  (intracellular)
   Genes: MetaCyc_GJNU_3329_MONOMER

330. MNXR23192_i
   H(+) + HSO(3)(-) ⇌ HSO(3)(-)  (intracellular)

331. MNXR24150_i, EC 4.4.1.-
   H2O + 3-sulfino-L-alanine ⇌ L-alanine zwitterion + HSO(3)(-)  (intracellular)
   Genes: MetaCyc_GJNU_3062_MONOMER or MetaCyc_GJNU_3063_MONOMER

332. MNXR21811_i, EC 1.8.99.1
   3 H2O + [DsrC] persulfide ⇌ HSO(3)(-) + a DsrC protein with an intramolecular disulfide bond  (intracellular)
   Genes: MetaCyc_GJNU_2234_MONOMER or MetaCyc_GJNU_3414_MONOMER

333. MNXR21792_i
   a DsrC protein with an intramolecular disulfide bond ⇌ a DsrC sulfur carrier protein  (intracellular)

334. MNXR21790_i, EC 1.8.99.1
   3 H2O + [DsrC] persulfide ⇌ HSO(3)(-) + a DsrC sulfur carrier protein  (intracellular)
   Genes: MetaCyc_GJNU_2234_MONOMER or MetaCyc_GJNU_3414_MONOMER

335. MNXR21810_i
   a DsrEFH complex + [DsrC] persulfide ⇌ [DsrEFH complex] persulfide + a DsrC sulfur carrier protein  (intracellular)

336. MNXR37480_i
   a DsrEFH complex + a perthiol ⇌ [DsrEFH complex] persulfide + holo-[acyl-carrier protein]  (intracellular)

337. RXN3O-5304
   a stearoyl-[acp] + CoA ⇌ stearoyl-CoA(4-) + holo-[acyl-carrier protein]  (intracellular)
   Genes: MetaCyc_GJNU_2531_MONOMER

338. MNXR37890_i, EC 3.1.2.14
   H(+) + cis-vaccenate + holo-[acyl-carrier protein] ⇌ a cis-vaccenoyl-[acp] + H2O  (intracellular)

339. MNXR23894_i
   H(+) + a cis-vaccen-2-enoyl-[acp] + NADPH ⇌ a cis-vaccenoyl-[acp] + NADP(+)  (intracellular)

340. MNXR22677_i
   H(+) + N-acetyl-L-2-aminoadipate 6-phosphate + NADPH ⇌ N-acetyl-L-2-aminoadipate semialdehyde + NADP(+) + phosphate  (intracellular)
   Genes: MetaCyc_GJNU_1816_MONOMER

341. MNXR20300_i, EC 1.3.1.34
   H(+) + trans-Δ2, cis-Δ4-decadienoyl-CoA + NADPH ⇌ NADP(+) + trans-dec-2-enoyl-CoA  (intracellular)
   Genes: MetaCyc_GJNU_3497_MONOMER

342. MNXR22954_i, EC 1.3.1.34
   H(+) + NADP(+) + a trans-3-enoyl-CoA ⇌ a 2-trans-4-cis-dienoyl-CoA + NADPH  (intracellular)
   Genes: MetaCyc_GJNU_3497_MONOMER

343. MNXR24381_i, EC 1.3.1.-
   a (1'-hydroxy-3',5'-dioxo-2'-(3''-oxobutanoyl)cyclohexyl)-3,5-dioxohexanethioate-[PKS-acp] + NADPH ⇌ a (1',5'-dihydroxy-3'-oxo-2'-(3''-oxobutanoyl)cyclohexyl)-3,5-dioxohexanethioate-[PKS-acp] + NADP(+)  (intracellular)
   Genes: MetaCyc_GJNU_2486_MONOMER

344. MNXR64043_i, EC 1.1.1.100
   H(+) + a cis-delta21-3-oxo-C40:1-[acp] + NADPH ⇌ a cis-delta21-3-hydroxyC40:1-[acp] + NADP(+)  (intracellular)

345. MNXR64012_i, EC 1.1.1.100
   H(+) + a cis-delta19-3-oxo-C38:1-[acp] + NADPH ⇌ a cis-delta19-3-hydroxyC38:1-[acp] + NADP(+)  (intracellular)

346. MNXR64086_i, EC 1.1.1.100
   H(+) + a cis-delta17-3-oxo-C36:1-[acp] + NADPH ⇌ a cis-delta17-3-hydroxyC36:1-[acp] + NADP(+)  (intracellular)

347. MNXR64021_i, EC 1.1.1.100
   H(+) + a cis-delta11-3-oxo-C30:1-[acp] + NADPH ⇌ a cis-delta11-3-hydroxyC30:1-[acp] + NADP(+)  (intracellular)

348. MNXR64035_i, EC 1.1.1.100
   H(+) + a cis-delta9-3-oxo-C28:1-[acp] + NADPH ⇌ a cis-delta9-3-hydroxyC28:1-[acp] + NADP(+)  (intracellular)

349. RXN-14050
   1-pyrroline-3-hydroxy-5-carboxylate + NADP(+) + 2 H2O ⇌ NADPH + H(+) + 4-hydroxy-L-glutamate: C5H8NO5  (intracellular)
   Genes: MetaCyc_GJNU_2537_MONOMER

350. MNXR24442_i, EC 1.1.1.100
   NADPH + a 3-oxo-behenoyl-[acp] ⇌ NADP(+) + a (R)-3-hydroxybehenoyl-[acp]  (intracellular)

351. MNXR24505_i, EC 4.2.1.-
   H2O + a trans-docos-2-enoyl-[acp] ⇌ a (R)-3-hydroxybehenoyl-[acp]  (intracellular)

352. MNXR23861_i, EC 1.1.1.100
   H(+) + NADPH + an acetoacetyl-[acp] ⇌ NADP(+) + a (R)-3-hydroxybutanoyl-[acp]  (intracellular)
   Genes: MetaCyc_GJNU_2531_MONOMER

353. MNXR20006_i, EC 4.2.1.59
   H2O + a crotonyl-[acp] ⇌ a (R)-3-hydroxybutanoyl-[acp]  (intracellular)
   Genes: MetaCyc_GJNU_2531_MONOMER

354. hydrogen:NADP+ oxidoreductase (MNXR56780_i), EC 1.12.1.2, 1.12.1.3
   H(+) + NADPH ⇌ NADP(+) + H2  (intracellular)
   Genes: MetaCyc_GJNU_210_MONOMER or MetaCyc_GJNU_1666_MONOMER or MetaCyc_GJNU_1667_MONOMER

355. hydrogen:ferredoxin oxidoreductase (MNXR56779_i), EC 1.12.7.2, 1.12.99.-
   2 H(+) + reduced ferredoxin ⇌ oxidized ferredoxin + H2  (intracellular)
   Genes: MetaCyc_GJNU_210_MONOMER or MetaCyc_GJNU_1666_MONOMER or MetaCyc_GJNU_1667_MONOMER

356. MNXR61945_i
   an oxidized nitrogenase-reductase + 8 reduced ferredoxin ⇌ a reduced nitrogenase-reductase + 8 oxidized ferredoxin  (intracellular)
   Genes: MetaCyc_GJNU_1591_MONOMER

357. MNXR20351_i
   an oxidized nitrogenase + a reduced nitrogenase-reductase + 16 ATP ⇌ an oxidized nitrogenase-reductase + a reduced nitrogenase + 16 ADP + 16 phosphate  (intracellular)
   Genes: MetaCyc_GJNU_1591_MONOMER

358. MNXR62035_i
   8 H(+) + a reduced nitrogenase + dinitrogen ⇌ an oxidized nitrogenase + 2 NH4(+) + H2  (intracellular)
   Genes: MetaCyc_GJNU_1591_MONOMER

359. MNXR62576_i
   2 H(+) + a reduced hydrogenase 3 ⇌ an oxidized hydrogenase 3 + H2  (intracellular)
   Genes: MetaCyc_GJNU_210_MONOMER or MetaCyc_GJNU_1666_MONOMER or MetaCyc_GJNU_1667_MONOMER

360. MNXR22038_i
   H(+) + a reduced hydrogenase 3 + CO(2) ⇌ an oxidized hydrogenase 3 + formate  (intracellular)
   Genes: MetaCyc_GJNU_2704_MONOMER

361. MNXR22864_i
   H2O + formyl-isoglutamine ⇌ formate + L-isoglutamine  (intracellular)

362. GTP 7,8-8,9-dihydrolase (MNXR2834_i), EC 3.5.4.16
   H2O + GTP ⇌ H(+) + formate + 7,8-dihydroneopterin 3'-triphosphate(4-)  (intracellular)
   Genes: MetaCyc_GJNU_3730_MONOMER or MetaCyc_GJNU_4273_MONOMER

363. glycinamide ribonucleotide transformylase (MNXR2552_i), EC 2.1.2.-
   H(+) + N(2)-formyl-N(1)-(5-phospho-D-ribosyl)glycinamide(2-) + ADP + phosphate ⇌ ATP + formate + N(1)-(5-phospho-D-ribosyl)glycinamide(1-)  (intracellular)
   Genes: MetaCyc_GJNU_2226_MONOMER

364. MNXR19949_i, EC 3.5.1.27
   an N-formyl-L-methionyl-tRNAmet + H2O ⇌ a L-methionylaminoacyl-tRNA + formate  (intracellular)
   Genes: MetaCyc_GJNU_244_MONOMER

365. Reduced ferredoxin:dinitrogen oxidoreductase (ATP-hydrolysing) (MNXR59109_i), EC 1.18.6.1
   H2 ⇌ 2 H(+) + 2 e(-)  (intracellular)
   Genes: MetaCyc_GJNU_209_MONOMER or MetaCyc_GJNU_211_MONOMER or MetaCyc_GJNU_212_MONOMER

366. MNXR64198_i
   thioredoxin ⇌ thioredoxin disulfide + 2 e(-)  (intracellular)

367. 2'-Deoxyribonucleoside diphosphate:oxidized-thioredoxin 2'-oxidoreductase (MNXR7457_i), EC 1.17.4.1
   thioredoxin + ribonucleoside diphosphate ⇌ thioredoxin disulfide + H2O + 2'-deoxyribonucleoside diphosphate  (intracellular)
   Genes: MetaCyc_GJNU_4500_MONOMER or MetaCyc_GJNU_2776_MONOMER

368. MNXR61474_i, EC 1.8.4.12
   thioredoxin + a protein-L-methionine-(R)-S-oxide ⇌ thioredoxin disulfide + H2O + L-methionine zwitterion  (intracellular)
   Genes: MetaCyc_GJNU_1976_MONOMER

369. MNXR63596_i, EC 1.8.4.11
   thioredoxin + a protein-L-methionine-(S)-S-oxide ⇌ thioredoxin disulfide + H2O + L-methionine zwitterion  (intracellular)
   Genes: MetaCyc_GJNU_1976_MONOMER or MetaCyc_GJNU_4168_MONOMER

370. 2'-Deoxyribonucleoside triphosphate:oxydized-thioredoxin 2'-oxidoreductase (MNXR7456_i), EC 1.17.4.2
   thioredoxin + ribonucleoside triphosphate ⇌ thioredoxin disulfide + H2O + 2'-deoxyribonucleoside triphosphate  (intracellular)
   Genes: MetaCyc_GJNU_4500_MONOMER

371. Deoxynucleoside triphosphate:DNA deoxynucleotidyltransferase (MNXR59141_i), EC 2.7.7.31, 2.7.7.49, 2.7.7.7
   2'-deoxyribonucleoside triphosphate + DNA ⇌ diphosphate(3-) + DNA  (intracellular)
   Genes: MetaCyc_GJNU_30_MONOMER or MetaCyc_GJNU_500_MONOMER or MetaCyc_GJNU_1560_MONOMER or MetaCyc_GJNU_2090_MONOMER or MetaCyc_GJNU_2097_MONOMER or MetaCyc_GJNU_3032_MONOMER or MetaCyc_GJNU_3033_MONOMER or MetaCyc_GJNU_3717_MONOMER or MetaCyc_GJNU_4261_MONOMER or MetaCyc_GJNU_628_MONOMER or MetaCyc_GJNU_642_MONOMER or MetaCyc_GJNU_2478_MONOMER or MetaCyc_GJNU_2599_MONOMER or MetaCyc_GJNU_4152_MONOMER

372. MNXR61738_i, EC 3.2.2.21
   DNA + an alkylated nucleobase ⇌ an alkylated DNA + H2O  (intracellular)
   Genes: MetaCyc_GJNU_2604_MONOMER

373. MNXR61646_i, EC 3.1.21.4, 3.1.21.5
   H2O + DNA ⇌ a double stranded DNA with 5'-terminal phosphate  (intracellular)
   Genes: MetaCyc_GJNU_2068_MONOMER

374. MNXR36846_i, EC 3.1.11.2
   DNA ⇌ DNA + a nucleoside monophosphate  (intracellular)
   Genes: MetaCyc_GJNU_19_MONOMER or MetaCyc_GJNU_2563_MONOMER

375. 5'-ribonucleotide phosphohydrolase (MNXR36394_i), EC 3.1.3.31, 3.1.3.5
   H2O + a nucleoside monophosphate ⇌ ribonucleoside + phosphate  (intracellular)
   Genes: MetaCyc_GJNU_3649_MONOMER

376. MNXR37944_i, EC 3.1.13.1
   a tRNA precursor with a 5' extension and a long 3' trailer ⇌ a tRNA precursor with a 5' extension + a nucleoside monophosphate  (intracellular)
   Genes: MetaCyc_GJNU_885_MONOMER

377. MNXR37999_i, EC 2.7.7.56
   ribonucleoside diphosphate + a tRNA precursor with a 5' extension ⇌ a tRNA precursor with a 5' extension and a short 3' extension + phosphate  (intracellular)
   Genes: MetaCyc_GJNU_4208_MONOMER or MetaCyc_GJNU_4552_MONOMER

378. MNXR24313_i, EC 3.1.26.12
   a polycistronic tRNA precursor ⇌ a tRNA precursor with a 5' extension and a short 3' extension + a polycistronic tRNA precursor  (intracellular)

379. MNXR37998_i, EC 3.1.13.1
   a tRNA precursor with a 5' extension and a long 3' trailer ⇌ a tRNA precursor with a 5' extension and a short 3' extension + a nucleoside monophosphate  (intracellular)
   Genes: MetaCyc_GJNU_4166_MONOMER

380. MNXR19665_i, EC 3.1.26.5
   a tRNA precursor with a 5' extension and a short 3' extension ⇌ a single-stranded RNA + a tRNA precursor with a short 3' extension  (intracellular)
   Genes: MetaCyc_GJNU_4407_MONOMER

381. MNXR24308_i, EC 3.1.26.5
   a tRNA precursor with a 5' extension ⇌ a single-stranded RNA + an uncharged tRNA  (intracellular)
   Genes: MetaCyc_GJNU_4407_MONOMER

382. MNXR38000_i, EC 2.7.7.56
   ribonucleoside diphosphate + an uncharged tRNA ⇌ a tRNA precursor with a short 3' extension + phosphate  (intracellular)
   Genes: MetaCyc_GJNU_4208_MONOMER or MetaCyc_GJNU_4552_MONOMER

383. MNXR38002_i, EC 3.1.13.5
   a tRNA precursor with a short 3' extension ⇌ an uncharged tRNA + a nucleoside monophosphate  (intracellular)
   Genes: MetaCyc_GJNU_2869_MONOMER or MetaCyc_GJNU_3980_MONOMER

384. MNXR37948_i, EC 3.1.11.-
   DNA ⇌ a nucleoside monophosphate  (intracellular)
   Genes: MetaCyc_GJNU_2090_MONOMER or MetaCyc_GJNU_3032_MONOMER

385. MNXR61637_i, EC 3.1.11.6
   H2O + single-stranded DNA ⇌ a single-stranded oligodeoxyribonucleotide + a nucleoside monophosphate  (intracellular)
   Genes: MetaCyc_GJNU_213_MONOMER or MetaCyc_GJNU_2935_MONOMER

386. MNXR61655_i, EC 3.1.26.4
   H2O + a RNA-DNA hybrid ⇌ DNA + a nucleoside monophosphate  (intracellular)
   Genes: MetaCyc_GJNU_4037_MONOMER

387. MNXR36946_i, EC 3.6.1.19
   H2O + ribonucleoside triphosphate ⇌ H(+) + diphosphate(3-) + a nucleoside monophosphate  (intracellular)
   Genes: MetaCyc_GJNU_514_MONOMER or MetaCyc_GJNU_1081_MONOMER or MetaCyc_GJNU_1323_MONOMER or MetaCyc_GJNU_2724_MONOMER or MetaCyc_GJNU_2421_MONOMER

388. MNXR61640_i, EC 3.1.13.5
   a nucleoside monophosphate + polynucleotide ⇌ a tRNA precursor  (intracellular)
   Genes: MetaCyc_GJNU_2869_MONOMER or MetaCyc_GJNU_3980_MONOMER

389. MNXR38001_i, EC 3.1.13.5
   a tRNA precursor with a 5' extension and a short 3' extension ⇌ a tRNA precursor with a 5' extension + a nucleoside monophosphate  (intracellular)
   Genes: MetaCyc_GJNU_2869_MONOMER or MetaCyc_GJNU_3980_MONOMER

390. MNXR20224_i, EC 6.2.1.22
   acetate + ATP + a [citrate-lyase] (thiol form) ⇌ diphosphate(3-) + AMP + a [citrate-lyase] (acetyl form)  (intracellular)

391. MNXR19391_i, EC 2.3.1.49
   S-acetylphosphopantotheine(2-) + a [citrate-lyase] (thiol form) ⇌ D-pantetheine 4'-phosphate + a [citrate-lyase] (acetyl form)  (intracellular)

392. MNXR20227_i, EC 3.1.2.16
   6 H2O + a [citrate-lyase] (acetyl form) ⇌ 6 acetate + a [citrate-lyase] (thiol form)  (intracellular)

393. MNXR20229_i, EC 2.8.3.10
   citrate + a [citrate-lyase] (acetyl form) ⇌ a [citrate-lyase] (citryl form) + acetate  (intracellular)
   Genes: MetaCyc_GJNU_3997_MONOMER or MetaCyc_GJNU_4025_MONOMER

394. MNXR20228_i, EC 4.1.3.34
   oxaloacetate + a [citrate-lyase] (acetyl form) ⇌ a [citrate-lyase] (citryl form)  (intracellular)
   Genes: MetaCyc_GJNU_3997_MONOMER or MetaCyc_GJNU_4025_MONOMER

395. geranylgeranyl-diphosphate:geranylgeranyl-diphosphate geranylgeranyltransferase (MNXR60567_i), EC 2.5.1.-, 2.5.1.99
   2 Geranylgeranyl diphosphate ⇌ 2 diphosphate(3-) + all-trans-phytoene  (intracellular)
   Genes: MetaCyc_GJNU_1382_MONOMER or MetaCyc_GJNU_2538_MONOMER or MetaCyc_GJNU_2539_MONOMER

396. MNXR62927_i, EC 2.5.1.32
   2 trans,trans,cis-Geranylgeranyl diphosphate ⇌ 2 diphosphate(3-) + 15-cis-phytoene  (intracellular)
   Genes: MetaCyc_GJNU_1382_MONOMER or MetaCyc_GJNU_2538_MONOMER or MetaCyc_GJNU_2539_MONOMER

397. MNXR14612_i, EC 2.7.7.48, 2.7.7.6
   diphosphate(3-) + RNA ⇌ RNA + ribonucleoside triphosphate  (intracellular)
   Genes: MetaCyc_GJNU_3142_MONOMER or MetaCyc_GJNU_3175_MONOMER or MetaCyc_GJNU_3985_MONOMER

398. MNXR17217_i, EC 2.7.7.56, 2.7.7.8
   RNA + ribonucleoside diphosphate ⇌ RNA + phosphate  (intracellular)
   Genes: MetaCyc_GJNU_4208_MONOMER or MetaCyc_GJNU_4552_MONOMER or MetaCyc_GJNU_4166_MONOMER

399. MNXR61660_i, EC 3.1.27.1, 3.1.27.5
   RNA + H2O ⇌ a 3' phosphooligonucleotide + nucleoside 3'-phosphate  (intracellular)
   Genes: MetaCyc_GJNU_2730_MONOMER

400. ATP:nucleoside-diphosphate phosphotransferase (MNXR8314_i), EC 2.7.4.6
   H(+) + ATP + ribonucleoside diphosphate ⇌ ribonucleoside triphosphate + ADP  (intracellular)
   Genes: MetaCyc_GJNU_3604_MONOMER

401. MNXR55224_i, EC 2.5.1.74
   H(+) + 1,4-dihydroxy-2-naphthoate + all-trans-Octaprenyl diphosphate ⇌ diphosphate(3-) + CO(2) + 2-demethylmenaquinol-8  (intracellular)
   Genes: MetaCyc_GJNU_3109_MONOMER or MetaCyc_GJNU_4398_MONOMER

402. MNXR62018_i, EC 4.1.1.9
   H(+) + malonyl-CoA ⇌ CO(2) + acetyl-CoA(4-)  (intracellular)
   Genes: MetaCyc_GJNU_2829_MONOMER

403. MNXR20687_i
   acetoacetate + L-3-aminobutanoyl-CoA(3-) ⇌ acetyl-CoA(4-) + (5S)-5-amino-3-oxohexanoic acid zwitterion  (intracellular)

404. MNXR63875_i, EC 6.4.1.2
   a biotinylated [BCCP dimer] + malonyl-CoA ⇌ a carboxylated-biotinylated [BCCP dimer] + acetyl-CoA(4-)  (intracellular)
   Genes: MetaCyc_GJNU_4060_MONOMER or MetaCyc_GJNU_4293_MONOMER or MetaCyc_GJNU_2738_MONOMER or MetaCyc_GJNU_4254_MONOMER

405. MNXR62625_i, EC 2.3.1.9
   CoA + β-ketovaleryl-CoA ⇌ acetyl-CoA(4-) + propanoyl-CoA  (intracellular)
   Genes: MetaCyc_GJNU_850_MONOMER or MetaCyc_GJNU_2784_MONOMER or MetaCyc_GJNU_3022_MONOMER or MetaCyc_GJNU_3641_MONOMER or MetaCyc_GJNU_2625_MONOMER

406. MNXR63861_i, EC 2.8.3.-
   propionate + succinyl-CoA ⇌ succinate(2-) + propanoyl-CoA  (intracellular)
   Genes: MetaCyc_GJNU_1399_MONOMER

407. MNXR62028_i, EC 2.3.1.9
   CoA + 2-methylacetoacetyl-CoA(4-) ⇌ acetyl-CoA(4-) + propanoyl-CoA  (intracellular)
   Genes: MetaCyc_GJNU_850_MONOMER or MetaCyc_GJNU_2784_MONOMER or MetaCyc_GJNU_3022_MONOMER or MetaCyc_GJNU_3641_MONOMER or MetaCyc_GJNU_2625_MONOMER

408. MNXR63862_i, EC 4.1.1.41
   H(+) + (R)-methylmalonyl-CoA ⇌ CO(2) + propanoyl-CoA  (intracellular)
   Genes: MetaCyc_GJNU_679_MONOMER or MetaCyc_GJNU_4292_MONOMER or MetaCyc_GJNU_2267_MONOMER

409. MNXR62031_i, EC 4.1.1.41
   H(+) + (S)-methylmalonyl-CoA ⇌ CO(2) + propanoyl-CoA  (intracellular)
   Genes: MetaCyc_GJNU_679_MONOMER or MetaCyc_GJNU_4292_MONOMER or MetaCyc_GJNU_2267_MONOMER

410. MNXR64061_i, EC 6.4.1.3
   H(+) + 2-carboxyl-cerotoyl-CoA ⇌ hexacosanoyl-CoA + CO(2)  (intracellular)
   Genes: MetaCyc_GJNU_679_MONOMER or MetaCyc_GJNU_4292_MONOMER

411. MNXR61625_i
   CoA + 2-oxoglutarate + NAD(+) ⇌ NADH(2-) + CO(2) + succinyl-CoA  (intracellular)
   Genes: MetaCyc_GJNU_74_MONOMER or MetaCyc_GJNU_4010_MONOMER or MetaCyc_GJNU_4011_MONOMER

412. MNXR62033_i, EC 5.4.99.2
   (R)-methylmalonyl-CoA ⇌ succinyl-CoA  (intracellular)
   Genes: MetaCyc_GJNU_4290_MONOMER

413. MNXR64187_i, EC 6.2.1.5
   ADP + phosphate + succinyl-CoA ⇌ CoA + succinate(2-) + ATP  (intracellular)
   Genes: MetaCyc_GJNU_4006_MONOMER or MetaCyc_GJNU_4007_MONOMER

414. MNXR64188_i, EC 6.2.1.4
   H(+) + CoA + succinate(2-) + GTP ⇌ GDP(2-) + phosphate + succinyl-CoA  (intracellular)
   Genes: MetaCyc_GJNU_4006_MONOMER

415. MNXR61879_i, EC 2.3.1.109
   H(+) + CoA + N(2)-(3-carboxylatopropionyl)-L-arginine(1-) ⇌ L-argininium(1+) + succinyl-CoA  (intracellular)

416. MNXR64196_i, EC 2.3.1.117
   H2O + (S)-2,3,4,5-tetrahydrodipicolinate(2-) + succinyl-CoA ⇌ CoA + L-2-succinylamino-6-oxoheptanedioate(3-)  (intracellular)
   Genes: MetaCyc_GJNU_3919_MONOMER

417. MNXR61980_i, EC 2.3.1.46
   CoA + O-succinyl-L-homoserinate(1-) ⇌ L-homoserine zwitterion + succinyl-CoA  (intracellular)

418. MNXR61898_i, EC 2.4.1.29
   GDP(2-) + a 1,4-β-D-glucan ⇌ cellulose + GDP-D-glucose  (intracellular)
   Genes: MetaCyc_GJNU_3087_MONOMER

419. MNXR61899_i, EC 2.4.1.12
   cellulose + UDP ⇌ cellulose + UDP-D-glucose(2-)  (intracellular)
   Genes: MetaCyc_GJNU_3087_MONOMER

420. MNXR63367_i, EC 2.4.1.11
   a glucosylated glycogenin + UDP ⇌ a glucosylated glycogenin + UDP-D-glucose(2-)  (intracellular)
   Genes: MetaCyc_GJNU_2135_MONOMER

421. MNXR22897_i, EC 2.4.1.18
   glycogen ⇌ a glucosylated glycogenin  (intracellular)

422. MNXR63881_i, EC 2.4.1.58
   H(+) + UDP + galactosyl-(glucosyl)3-(heptosyl)3-Kdo2-lipid A-bisphosphate ⇌ UDP-D-glucose(2-) + galactosyl-(glucosyl)2-(heptosyl)3-Kdo2-lipid A-bisphosphate  (intracellular)

423. MNXR63880_i, EC 2.4.1.73
   H(+) + UDP + galactosyl-(glucosyl)2-(heptosyl)3-Kdo2-lipid A-bisphosphate ⇌ UDP-D-glucose(2-) + galactosyl-glucosyl-(heptosyl)3-Kdo2-lipid A-bisphosphate  (intracellular)

424. MNXR63879_i, EC 2.4.1.44
   H(+) + UDP + galactosyl-glucosyl-(heptosyl)3-Kdo2-lipid A-bisphosphate ⇌ UDP-alpha-D-galactose + glucosyl-(heptosyl)3-Kdo2-lipid A-bisphosphate  (intracellular)

425. MNXR37957_i, EC 2.7.1.-
   H(+) + ADP + glucosyl-(heptosyl)3-Kdo2-lipid A-bisphosphate ⇌ ATP + glucosyl-(heptosyl)3-Kdo2-lipid A-phosphate  (intracellular)

426. MNXR37956_i, EC 2.4.-.-
   H(+) + ADP + glucosyl-(heptosyl)3-Kdo2-lipid A-phosphate ⇌ ADP-L-glycero-beta-D-manno-heptose + glucosyl-(heptosyl)2-Kdo2-lipid A-phosphate  (intracellular)

427. MNXR37955_i, EC 2.7.1.-
   H(+) + ADP + glucosyl-(heptosyl)2-Kdo2-lipid A-phosphate ⇌ ATP + glucosyl-(heptosyl)2-Kdo2-lipid A  (intracellular)

428. MNXR63878_i, EC 2.4.1.-
   H(+) + UDP + glucosyl-(heptosyl)2-Kdo2-lipid A ⇌ UDP-D-glucose(2-) + (heptosyl)2-Kdo2-lipid A  (intracellular)

429. MNXR37951_i, EC 2.-.-.-
   H(+) + ADP + (heptosyl)2-Kdo2-lipid A ⇌ ADP-L-glycero-beta-D-manno-heptose + heptosyl-Kdo2-lipid A  (intracellular)
   Genes: MetaCyc_GJNU_2880_MONOMER or MetaCyc_GJNU_4532_MONOMER